Cardiolipin Biosynthesis CL(i-12:0/13:0/15:0/a-21:0) (SMP0227913)

Organism: Homo sapiens
Category: Metabolite Pathway / Metabolic

Summary:
Cardiolipin (CL) is an important component of the inner mitochondrial membrane where it constitutes about 20% of the total lipid composition. It is essential for the optimal function of numerous enzymes that are involved in mitochondrial energy metabolism (Wikipedia). Cardiolipin biosynthesis occurs mainly in the mitochondria, but there also exists an alternative synthesis route for CDP-diacylglycerol that takes place in the endoplasmic reticulum. This second route may supplement this pathway. All membrane-localized enzymes are coloured dark green in the image. First, dihydroxyacetone phosphate (or glycerone phosphate) from glycolysis is used by the cytosolic enzyme glycerol-3-phosphate dehydrogenase [NAD(+)] to synthesize sn-glycerol 3-phosphate. Second, the mitochondrial outer membrane enzyme glycerol-3-phosphate acyltransferase esterifies an acyl-group to the sn-1 position of sn-glycerol 3-phosphate to form 1-acyl-sn-glycerol 3-phosphate (lysophosphatidic acid or LPA). Third, the enzyme 1-acyl-sn-glycerol-3-phosphate acyltransferase converts LPA into phosphatidic acid (PA or 1,2-diacyl-sn-glycerol 3-phosphate) by esterifying an acyl-group to the sn-2 position of the glycerol backbone. PA is then transferred to the inner mitochondrial membrane to continue cardiolipin synthesis. Fourth, magnesium-dependent phosphatidate cytidylyltransferase catalyzes the conversion of PA into CDP-diacylglycerol. Fifth, CDP-diacylglycerol--glycerol-3-phosphate 3-phosphatidyltransferase synthesizes phosphatidylglycerophosphate (PGP). Sixth, phosphatidylglycerophosphatase and protein-tyrosine phosphatase dephosphorylates PGP to form phosphatidylglycerol (PG). Last, cardiolipin synthase catalyzes the synthesis of cardiolipin by transferring a phosphatidyl group from a second CDP-diacylglycerol to PG. It requires a divalent metal cation cofactor.

Reactions among these elements:
1. Dihydroxyacetone phosphate + NADH => Glycerol 3-phosphate + NAD; enzyme: Glycerol-3-phosphate dehydrogenase [NAD(+)], cytoplasmic (GPD1)
2. Isododecanoyl-CoA + Glycerol 3-phosphate => Coenzyme A + LysoPA(i-12:0/0:0); enzyme: Glycerol-3-phosphate acyltransferase (GPAM)

Proteins:
Glycerol-3-phosphate dehydrogenase [NAD(+)], cytoplasmic (GPD1, P21695); 1-Acyl-sn-glycerol-3-phosphate acyltransferase epsilon (AGPAT5, Q9NUQ2); Phosphatidate cytidylyltransferase 2 (CDS2, O95674); CDP-diacylglycerol--glycerol-3-phosphate 3-phosphatidyltransferase, mitochondrial (PGS1, Q32NB8); Phosphatidylglycerophosphatase and protein-tyrosine phosphatase 1 (PTPMT1, Q8WUK0); Cardiolipin synthase (CRLS1, Q9UJA2); Glycerol-3-phosphate acyltransferase

Genes in the diagram:
GPAM

Metabolites:
Coenzyme A; Cytidine monophosphate; Cytidine triphosphate; Dihydroxyacetone phosphate; Glycerol 3-phosphate; Hydrogen Ion; Isododecanoyl-CoA; LysoPA(i-12:0/0:0); NAD; NADH; PG(16:0/16:0); Phosphate; Pyrophosphate; Tridecanoyl-CoA; Water

References:
PMID 16678169, PMID 21173190, PMID 22409430, PMID 16460752, PMID 24549054, PMID 7772607, PMID 14702039, PMID 17974005